Path2Models BMID000000141009: Dioxin degradation
Organism: Thermovirga lienii (strain ATCC BAA-1197 / DSM 17291 / Cas60314)
3 reactions and 3 genes.
The model assigns no subsystems; reactions are grouped by the KEGG pathway of their KEGG reaction, so a group may be only a fragment of its pathway. Arrows are two-way because the pipeline did not curate directions.

reaction | equation | compartment | EC | gene rule | PMID
MNXR353_i: acetaldehyde:NAD+ oxidoreductase (CoA-acetylating) | H(+) + NADH(2-) + acetyl-CoA(4-) <-> CoA + acetaldehyde + NAD(+) | intracellular | 1.2.1.10 | MetaCyc_GH7T_209_MONOMER | -
MNXR2997_i: 4-hydroxy-2-oxopentanoate pyruvate-lyase (acetaldehyde-forming) | pyruvate + acetaldehyde <-> 4-hydroxy-2-oxopentanoate | intracellular | 4.1.3.39 | MetaCyc_GH7T_293_MONOMER | -
MNXR59574_i: R03966 | (3E)-2-oxohex-3-enedioate <-> (3E)-2-oxohex-3-enedioate | intracellular | 5.3.2.-, 5.3.2.6 | Tlie_0811 | -

Genes: Tlie_0811, MetaCyc_GH7T_209_MONOMER, MetaCyc_GH7T_293_MONOMER